UDP-D-glucuronatebiosynthesis(fromless thanigreater thanmyoless than/igreater than-inositol) in an organism or community that the file does not name
Subsystem of Core_model_1_0_0_alpha (Subasree514/Flux_Simulations), a genome-scale metabolic model of an organism or community that the file does not name. It holds 3 reactions.

- MYO-INOSITOL + OXYGEN-MOLECULE → H+ + H2O + GLUCURONATE in the cytoplasm. MYO-INOSITOL-OXYGENASE-RXN:Myo-inositol oxygenase (EC 1.13.99.1), no gene assigned.
- ATP + GLUCURONATE → H+ + alpha-D-glucuronate 1-phosphate + ADP in the cytoplasm. GLUCURONOKINASE-RXN:Glucuronokinase (EC 2.7.1.43), no gene assigned.
- H+ + UTP + alpha-D-glucuronate 1-phosphate ⇌ PPi + UDP-GLUCURONATE in the cytoplasm. 2.7.7.44-RXN:Glucuronate-1-phosphate uridylyltransferase, no gene assigned.